tRNA charging in an organism or community that the file does not name
Subsystem of iCth446 (TrinhLab/ctherm-gem), a genome-scale metabolic model of an organism or community that the file does not name. It holds 20 reactions.
The model file names no subsystems; reactions are grouped by the subsystem or pathway that their identifiers have in BiGG, VMH, KEGG or MetaCyc, so a group may be only a fragment of its pathway.

reaction | equation | compartment | EC | gene rule | PMID
Lysyl-tRNA synthetase | tRNA(Lys) + H+ + ATP + L-Lysine → L-Lysine-tRNA (Lys) + AMP + PPi | cytoplasm | 6.1.1.6 | - | -
Seryl-tRNA synthetase | tRNA(Ser) + ATP + L-Serine → L-Seryl-tRNA(Ser) + AMP + PPi | cytoplasm | 6.1.1.11 | - | -
Tryptophanyl-tRNA synthetase | tRNA(Trp) + L-Tryptophan + H+ + ATP → L-Tryptophanyl-tRNA(Trp) + AMP + PPi | cytoplasm | 6.1.1.2 | - | -
Threonyl-tRNA synthetase | L-Threonine + ATP + tRNA(Thr) → L-Threonyl-tRNA(Thr) + AMP + PPi | cytoplasm | 6.1.1.3 | - | -
Prolyl-tRNA synthetase | L-Proline + ATP + tRNA(Pro) → L-Prolyl-tRNA(Pro) + AMP + PPi | cytoplasm | 6.1.1.15 | - | -
Isoleucyl-tRNA synthetase | L-Isoleucine + H+ + ATP + tRNA(Ile) → L-Isoleucyl-tRNA(Ile) + AMP + PPi | cytoplasm | 6.1.1.5 | - | -
Aspartyl-tRNA synthetase | L-Aspartate + H+ + ATP + tRNA(Asp) → L-Aspartyl-tRNA(Asp) + AMP + PPi | cytoplasm | 6.1.1.12, 6.1.1.23 | - | -
Alanyl-tRNA synthetase | H+ + ATP + tRNA(Ala) + L-Alanine → L-Alanyl-tRNA + AMP + PPi | cytoplasm | 6.1.1.7 | - | -
Asparaginyl-tRNA synthetase | L-Asparagine + H+ + ATP + tRNA(Asn) → Asn-tRNA(Asn) + AMP + PPi | cytoplasm | 6.1.1.22 | - | -
Arginyl-tRNA synthetase | L-Arginine + tRNA(Arg) + ATP → AMP + PPi + L-Arginyl-tRNA | cytoplasm | 6.1.1.19 | - | -
Leucyl-tRNA synthetase | L-Leucine + tRNA(Leu) + H+ + ATP → AMP + PPi + L-Leucyl-tRNA | cytoplasm | 6.1.1.4 | - | -
Glycyl-tRNA synthetase | H+ + Glycine + ATP + tRNA(Gly) → Glycyl-tRNA(Gly) + AMP + PPi | cytoplasm | 6.1.1.14 | - | -
Valyl-tRNA synthetase | L-Valine + H+ + ATP + tRNA(Val) → AMP + PPi + L-Valyl-tRNA(Val) | cytoplasm | 6.1.1.9 | - | -
Methionyl-tRNA synthetase | L-Methionine + H+ + ATP + tRNA(Met) → L-Methionyl-tRNA + AMP + PPi | cytoplasm | 6.1.1.10 | - | -
Methionyl-tRNA formyltransferase | 10-Formyltetrahydrofolate + L-Methionyl-tRNA → N-Formylmethionyl-tRNA + H+ + Tetrahydrofolate | cytoplasm | 2.1.2.9 | - | -
Cysteinyl-tRNA synthetase | H+ + tRNA(Cys) + ATP + L-Cysteine → L-Cysteinyl-tRNA(Cys) + AMP + PPi | cytoplasm | 6.1.1.15, 6.1.1.16 | - | -
Glutaminyl-tRNA synthetase | H+ + ATP + L-Glutamine + tRNA(Gln) → Gln-tRNA(Gln) + AMP + PPi | cytoplasm | 6.1.1.18 | - | -
Tyrosyl-tRNA synthetase | tRNA(Tyr) + H+ + ATP + L-Tyrosine → L-Tyrosyl-tRNA(Tyr) + AMP + PPi | cytoplasm | 6.1.1.1 | - | -
Histidyl-tRNA synthetase | L-Histidine + tRNA(His) + H+ + ATP → L-Histidyl-tRNA(His) + AMP + PPi | cytoplasm | 6.1.1.21 | - | -
Phenylalanyl-tRNA synthetase | tRNA(Phe) + L-Phenylalanine + H+ + ATP → AMP + PPi + L-Phenylalanyl-tRNA(Phe) | cytoplasm | 6.1.1.20 | - | -